Pathway: Metabolic pathways - Listeria welshimeri (part 5 of 6)
KEGG pathway lwe01100
Organism: Listeria welshimeri (Prokaryotes > Bacteria > Bacilli > Listeria)
Derived from the reference map by orthology, which does not show that the pathway is active here.

Further reactions:
Guanosine 3',5'-bis(diphosphate) <=> GDP. Guanosine 3',5'-bis(diphosphate) + H2O <=> GDP + Diphosphate (R00336, EC 3.1.7.2). Catalysed by GTP diphosphokinase / guanosine-3',5'-bis(diphosphate) 3'-diphosphatase: relA.
GDP <=> GTP. GTP + Pyruvate <=> GDP + Phosphoenolpyruvate (R00430, EC 2.7.1.40). Catalysed by pyruvate kinase: pykA.
Guanine <=> GMP. GMP + Diphosphate <=> Guanine + 5-Phospho-alpha-D-ribose 1-diphosphate (R01229, EC 2.4.2.22, 2.4.2.8). Catalysed by xanthine phosphoribosyltransferase: xpt (lwe1904); bifunctional protein TilS/HprT: lwe0182.
Xanthine <=> Xanthosine 5'-phosphate. Xanthosine 5'-phosphate + Diphosphate <=> Xanthine + 5-Phospho-alpha-D-ribose 1-diphosphate (R02142, EC 2.4.2.22, 2.4.2.8). Catalysed by xanthine phosphoribosyltransferase: xpt; bifunctional protein TilS/HprT: lwe0182.
Xanthosine 5'-phosphate <=> Xanthosine. Xanthosine 5'-phosphate + H2O <=> Xanthosine + Orthophosphate (R02719, EC 3.1.3.5). Catalysed by 5'-nucleotidase: lwe0112, lwe0283.
Xanthosine <=> Xanthine. Xanthosine + Orthophosphate <=> Xanthine + alpha-D-Ribose 1-phosphate (R02297, EC 2.4.2.1). Catalysed by purine-nucleoside phosphorylase: lwe1979; purine-nucleoside phosphorylase: deoD.
dGTP <=> dGMP. dGTP + H2O <=> dGMP + Diphosphate (R01855, EC 3.6.1.-). Catalysed by XTP/dITP diphosphohydrolase: lwe1194.
dGTP <=> Deoxyguanosine. dGTP + H2O <=> Deoxyguanosine + Triphosphate (R01856, EC 3.1.5.1). Catalysed by dGTPase: dgt (lwe2606).
Deoxyguanosine <=> dGMP. dGMP + H2O <=> Deoxyguanosine + Orthophosphate (R01968, EC 3.1.3.5). Catalysed by 5'-nucleotidase: lwe0112, lwe0283.
Deoxyguanosine <=> Guanine. Deoxyguanosine + Orthophosphate <=> Guanine + 2-Deoxy-D-ribose 1-phosphate (R01969, EC 2.4.2.1). Catalysed by purine-nucleoside phosphorylase: lwe1979; purine-nucleoside phosphorylase: deoD.
GTP <=> dGTP. GTP + Formate <=> dGTP + CO2 + H2O (R11633, EC 1.1.98.6). Catalysed by ribonucleoside-triphosphate reductase (formate): nrdD (lwe0253).
Dihydrofolate <=> Folate. Dihydrofolate + NAD+ <=> Folate + NADH + H+ (R02235, EC 1.5.1.3). Catalysed by dihydrofolate reductase: dfrA.
Folate <=> Tetrahydrofolate. Tetrahydrofolate + 2 NAD+ <=> Folate + 2 NADH + 2 H+ (R00937, EC 1.5.1.3). Catalysed by dihydrofolate reductase: dfrA.
Folinic acid <=> 5,10-Methenyltetrahydrofolate. ATP + Folinic acid + H+ <=> ADP + Orthophosphate + 5,10-Methenyltetrahydrofolate (R02301, EC 6.3.3.2). Catalysed by 5-formyltetrahydrofolate cyclo-ligase: lwe1351.
Tetrahydrofolate <=> 10-Formyltetrahydrofolate. L-Methionyl-tRNA + 10-Formyltetrahydrofolate <=> Tetrahydrofolate + N-Formylmethionyl-tRNA (R03940, EC 2.1.2.9). Catalysed by methionyl-tRNA formyltransferase: fmt (lwe1842).
Tetrahydrofolate <=> 5,10-Methenyltetrahydrofolate. 5'-Phosphoribosylglycinamide + 5,10-Methenyltetrahydrofolate + H2O <=> 5'-Phosphoribosyl-N-formylglycinamide + Tetrahydrofolate (R04326, EC 2.1.2.2). Catalysed by phosphoribosylglycinamide formyltransferase 1: purN.
Folate <=> Tetrahydrofolate. Tetrahydrofolate + 2 NADP+ <=> Folate + 2 NADPH + 2 H+ (R00940, EC 1.5.1.3). Catalysed by dihydrofolate reductase: dfrA.
Dihydrofolate <=> Folate. Dihydrofolate + NADP+ <=> Folate + NADPH + H+ (R02236, EC 1.5.1.3). Catalysed by dihydrofolate reductase: dfrA.
L-Methionine <=> Methanethiol. O-Acetyl-L-homoserine + Methanethiol <=> L-Methionine + Acetate (R00651, EC 2.5.1.49). Catalysed by O-acetylhomoserine (thiol)-lyase: cysD (lwe0562).
Adenosine <=> Adenine. Adenosine + Orthophosphate <=> Adenine + alpha-D-Ribose 1-phosphate (R01561, EC 2.4.2.1). Catalysed by purine-nucleoside phosphorylase: lwe1979; purine-nucleoside phosphorylase: deoD.
AMP <=> Adenine. AMP + Diphosphate <=> Adenine + 5-Phospho-alpha-D-ribose 1-diphosphate (R00190, EC 2.4.2.7). Catalysed by adenine phosphoribosyltransferase: apt (lwe1537).
dATP <=> dADP. dATP + Pyruvate <=> dADP + Phosphoenolpyruvate (R01138, EC 2.7.1.40). Catalysed by pyruvate kinase: pykA.
dADP <=> dAMP. ATP + dAMP <=> ADP + dADP (R01547, EC 2.7.4.3). Catalysed by adenylate kinase: adk.
dAMP <=> Deoxyadenosine. dAMP + H2O <=> Deoxyadenosine + Orthophosphate (R02088, EC 3.1.3.5). Catalysed by 5'-nucleotidase: lwe0112, lwe0283.
Deoxyadenosine <=> Adenine. Deoxyadenosine + Orthophosphate <=> Adenine + 2-Deoxy-D-ribose 1-phosphate (R02557, EC 2.4.2.1). Catalysed by purine-nucleoside phosphorylase: lwe1979; purine-nucleoside phosphorylase: deoD.
ATP <=> dATP. ATP + Formate <=> dATP + CO2 + H2O (R11634, EC 1.1.98.6). Catalysed by ribonucleoside-triphosphate reductase (formate): nrdD.
L-Methionine <=> L-Methionine S-oxide. L-Methionine + Thioredoxin disulfide + H2O <=> L-Methionine S-oxide + Thioredoxin (R02025, EC 1.8.4.14). Catalysed by L-methionine (R)-S-oxide reductase: lwe1608.
Cob(I)yrinate a,c diamide <=> Adenosyl cobyrinate a,c diamide. Cob(I)yrinate a,c diamide + ATP <=> Adenosyl cobyrinate a,c diamide + Triphosphate (R05220, EC 2.5.1.17). Catalysed by cob(I)alamin adenosyltransferase: lwe1166.
1-(5'-Phosphoribosyl)-5-amino-4-imidazolecarboxamide <=> 5-Amino-4-imidazolecarboxyamide. 1-(5'-Phosphoribosyl)-5-amino-4-imidazolecarboxamide + Diphosphate <=> 5-Amino-4-imidazolecarboxyamide + 5-Phospho-alpha-D-ribose 1-diphosphate (R04378, EC 2.4.2.7). Catalysed by adenine phosphoribosyltransferase: apt.
Hypoxanthine <=> Adenine. Adenine + H2O <=> Hypoxanthine + Ammonia (R01244, EC 3.5.4.2). Catalysed by adenine deaminase: adeC (lwe1759).
Hypoxanthine <=> Deoxyinosine. Deoxyinosine + Orthophosphate <=> Hypoxanthine + 2-Deoxy-D-ribose 1-phosphate (R02748, EC 2.4.2.1). Catalysed by purine-nucleoside phosphorylase: lwe1979; purine-nucleoside phosphorylase: deoD.
IMP <=> Hypoxanthine. IMP + Diphosphate <=> Hypoxanthine + 5-Phospho-alpha-D-ribose 1-diphosphate (R01132, EC 2.4.2.8). Catalysed by bifunctional protein TilS/HprT: lwe0182.
Dimethylallyl diphosphate <=> tRNA containing 6-isopentenyladenosine. Dimethylallyl diphosphate + tRNA adenine <=> Diphosphate + tRNA containing 6-isopentenyladenosine (R01122, EC 2.5.1.75). Catalysed by tRNA dimethylallyltransferase: miaA (lwe1309).
3-Methyl-2-oxobutanoic acid <=> [Dihydrolipoyllysine-residue (2-methylpropanoyl)transferase] S-(2-methylpropanoyl)dihydrolipoyllysine. 3-Methyl-2-oxobutanoic acid + Enzyme N6-(lipoyl)lysine <=> [Dihydrolipoyllysine-residue (2-methylpropanoyl)transferase] S-(2-methylpropanoyl)dihydrolipoyllysine + CO2 (R01701, EC 1.2.4.4). Catalysed by 2-oxoisovalerate dehydrogenase E1 component subunit alpha: lwe1387; 2-oxoisovalerate dehydrogenase E1 component subunit beta: lwe1388.
2-Oxobutanoate <=> Propanoyl-CoA. 2-Oxobutanoate + CoA <=> Propanoyl-CoA + Formate (R06987, EC 2.3.1.54). Catalysed by formate C-acetyltransferase: pflB, lwe1943.
2-Oxobutanoate <=> 2-(alpha-Hydroxypropyl)thiamine diphosphate. 2-Oxobutanoate + Thiamin diphosphate <=> 2-(alpha-Hydroxypropyl)thiamine diphosphate + CO2 (R10996, EC 1.2.4.4). Catalysed by 2-oxoisovalerate dehydrogenase E1 component subunit alpha: lwe1387; 2-oxoisovalerate dehydrogenase E1 component subunit beta: lwe1388.
2-(alpha-Hydroxypropyl)thiamine diphosphate <=> Enzyme N6-(S-propyldihydrolipoyl)lysine. 2-(alpha-Hydroxypropyl)thiamine diphosphate + Enzyme N6-(lipoyl)lysine <=> Enzyme N6-(S-propyldihydrolipoyl)lysine + Thiamin diphosphate (R10997, EC 1.2.4.4). Catalysed by 2-oxoisovalerate dehydrogenase E1 component subunit alpha: lwe1387; 2-oxoisovalerate dehydrogenase E1 component subunit beta: lwe1388.
(S)-3-Methyl-2-oxopentanoic acid <=> [Dihydrolipoyllysine-residue (2-methylpropanoyl)transferase] S-(2-methylbutanoyl)dihydrolipoyllysine. (S)-3-Methyl-2-oxopentanoic acid + Enzyme N6-(lipoyl)lysine <=> [Dihydrolipoyllysine-residue (2-methylpropanoyl)transferase] S-(2-methylbutanoyl)dihydrolipoyllysine + CO2 (R04225, EC 1.2.4.4). Catalysed by 2-oxoisovalerate dehydrogenase E1 component subunit alpha: lwe1387; 2-oxoisovalerate dehydrogenase E1 component subunit beta: lwe1388.
(S)-2-Methylbutanoyl-CoA <=> [Dihydrolipoyllysine-residue (2-methylpropanoyl)transferase] S-(2-methylbutanoyl)dihydrolipoyllysine. (S)-2-Methylbutanoyl-CoA + Enzyme N6-(dihydrolipoyl)lysine <=> CoA + [Dihydrolipoyllysine-residue (2-methylpropanoyl)transferase] S-(2-methylbutanoyl)dihydrolipoyllysine (R03174, EC 2.3.1.168). Catalysed by 2-oxoisovalerate dehydrogenase E2 component (dihydrolipoyl transacylase): lwe1389.
alpha-D-Glucose <=> D-Fructose (R00878, EC 5.3.1.5). Catalysed by xylose isomerase: xylA (lwe0243), lwe0277.
D-Fructose <=> D-Fructose 6-phosphate. ATP + D-Fructose <=> ADP + D-Fructose 6-phosphate (R00760, EC 2.7.1.4). Catalysed by fructokinase: scrK (lwe0808).
D-Fructose 1-phosphate <=> Glycerone phosphate. D-Fructose 1-phosphate <=> Glycerone phosphate + D-Glyceraldehyde (R02568, EC 4.1.2.13). Catalysed by fructose-bisphosphate aldolase, class II: lwe0316, lwe2152, lwe2153.
D-Fructose 1-phosphate <=> D-Fructose 1,6-bisphosphate. ATP + D-Fructose 1-phosphate <=> ADP + D-Fructose 1,6-bisphosphate (R13203, EC 2.7.1.56). Catalysed by 1-phosphofructokinase: lwe2116, fruB (lwe2288).
D-Mannose <=> D-Mannose 6-phosphate. Protein N(pi)-phospho-L-histidine + D-Mannose <=> Protein histidine + D-Mannose 6-phosphate (R02630, EC 2.7.1.191). Catalysed by mannose PTS system EIIA component: lwe0024, lwe0743, lwe2017; mannose PTS system EIIAB component: lwe0082; mannose PTS system EIIC component: lwe0026, lwe0083, lwe0741; mannose PTS system EIID component: lwe0027, lwe0084, manZ (lwe0740).
D-Fructose <=> D-Fructose 1-phosphate. Protein N(pi)-phospho-L-histidine + D-Fructose <=> Protein histidine + D-Fructose 1-phosphate (R03232, EC 2.7.1.202). Catalysed by fructose PTS system EIIA component: lwe0314, lwe0362, lwe0386, lwe0598, lwe2156, fruA (lwe2287); fructose PTS system EIIB component: fruA (lwe2287), PTS system (lwe0363), lwe0387, lwe2155; fructose PTS system EIIBC or EIIC component: fruA (lwe2287), PTS system (lwe0315), PTS system (lwe0364), lwe0388, lwe2154.
alpha-D-Glucose <=> beta-D-Glucose (R01602, EC 5.1.3.3). Catalysed by aldose 1-epimerase: mro.
beta-D-Glucose <=> beta-D-Glucose 6-phosphate. ATP + beta-D-Glucose <=> ADP + beta-D-Glucose 6-phosphate (R01600, EC 2.7.1.2). Catalysed by glucokinase: glcK.
alpha-D-Glucose <=> Dextrin. Dextrin + H2O <=> D-Glucose + Dextrin (R01791, EC 3.2.1.10). Catalysed by oligo-1,6-glucosidase: malL (lwe0225).
alpha-D-Glucose 6-phosphate <=> alpha-D-Glucose. Protein N(pi)-phospho-L-histidine + D-Glucose <=> Protein histidine + alpha-D-Glucose 6-phosphate (R02738, EC 2.7.1.199). Catalysed by sugar PTS system EIIA component: lwe0279, lwe1001.
CMP <=> Cytidine. CMP + H2O <=> Cytidine + Orthophosphate (R00511, EC 3.1.3.5). Catalysed by 5'-nucleotidase: lwe0112, lwe0283.
Cytidine <=> Uridine. Cytidine + H2O <=> Uridine + Ammonia (R01878, EC 3.5.4.5). Catalysed by cytidine deaminase: cdd (lwe1478).
Uracil <=> Pseudouridine 5'-phosphate. Uracil + D-Ribose 5-phosphate <=> Pseudouridine 5'-phosphate + H2O (R01055, EC 4.2.1.70). Catalysed by pseudouridylate synthase: lwe2292.
Cytidine <=> Cytosine. Cytidine + Orthophosphate <=> Cytosine + alpha-D-Ribose 1-phosphate (R02296, EC 2.4.2.2). Catalysed by pyrimidine-nucleoside phosphorylase: pdp.
CMP <=> Cytidine. ATP + Cytidine <=> ADP + CMP (R00513, EC 2.7.1.48). Catalysed by uridine kinase: udk (lwe1510).
CMP <=> Cytidine. UTP + Cytidine <=> UDP + CMP (R00516). Catalysed by uridine kinase: udk.
CMP <=> Cytidine. GTP + Cytidine <=> GDP + CMP (R00517, EC 2.7.1.48). Catalysed by uridine kinase: udk.
CMP <=> Cytidine. dATP + Cytidine <=> dADP + CMP (R01548). Catalysed by uridine kinase: udk.
CMP <=> Cytidine. dGTP + Cytidine <=> dGDP + CMP (R02091). Catalysed by uridine kinase: udk.
CMP <=> Cytidine. dCTP + Cytidine <=> dCDP + CMP (R02371). Catalysed by uridine kinase: udk.
CMP <=> Cytidine. dUTP + Cytidine <=> dUDP + CMP (R02372). Catalysed by uridine kinase: udk.
CDP <=> CMP. ATP + CMP <=> ADP + CDP (R00512, EC 2.7.4.25). Catalysed by CMP/dCMP kinase: cmk (lwe1965).
dUDP <=> dUMP. ATP + dUMP <=> ADP + dUDP (R02098, EC 2.7.4.9). Catalysed by dTMP kinase: tmk.
dUMP <=> dCMP. dCMP + H2O <=> dUMP + Ammonia (R01663, EC 3.5.4.12). Catalysed by dCMP deaminase: comEB (lwe1496).
dUTP <=> UTP. UTP + Formate <=> dUTP + CO2 + H2O (R11635, EC 1.1.98.6). Catalysed by ribonucleoside-triphosphate reductase (formate): nrdD.
CTP <=> dCTP. CTP + Formate <=> dCTP + CO2 + H2O (R11636, EC 1.1.98.6). Catalysed by ribonucleoside-triphosphate reductase (formate): nrdD.
D-Lysine <=> 6-Amino-2-oxohexanoate. D-Lysine + 2-Oxo acid <=> 6-Amino-2-oxohexanoate + D-Amino acid (R02851, EC 2.6.1.21). Catalysed by D-alanine transaminase: dat.
L-Serine <=> Dehydroalanine. L-Serine <=> Dehydroalanine + H2O (R00590, EC 4.3.1.17). Catalysed by L-serine dehydratase: sdhA, sdhB.
L-Serine <=> 5,10-Methylenetetrahydromethanopterin. L-Serine + 5,6,7,8-Tetrahydromethanopterin <=> 5,10-Methylenetetrahydromethanopterin + Glycine + H2O (R09099, EC 2.1.2.1). Catalysed by glycine hydroxymethyltransferase: glyA.
Chitin <=> N-Acetyl-D-glucosamine. Chitin + H2O <=> N-Acetyl-D-glucosamine + Chitin (R01206, EC 3.2.1.14). Catalysed by chitinase: lwe0093, lwe1902.
Chitin <=> Chitobiose. Chitin + H2O <=> Chitobiose + Chitin (R02334, EC 3.2.1.14). Catalysed by chitinase: lwe0093, lwe1902.
Uroporphyrinogen I <=> Coproporphyrinogen I. Uroporphyrinogen I <=> Coproporphyrinogen I + 4 CO2 (R04972, EC 4.1.1.37). Catalysed by uroporphyrinogen decarboxylase: hemE.
Heme <=> Heme O. Heme + H2O + trans,trans-Farnesyl diphosphate <=> Heme O + Diphosphate (R07411, EC 2.5.1.141). Catalysed by heme o synthase: ctaB (lwe2077).
Heme O <=> Heme A. Heme O + H2O + 2 Acceptor <=> Heme A + 2 Reduced acceptor (R07412, EC 1.17.99.9). Catalysed by heme a synthase: ctaA (lwe2078).
Hydroxyproline <=> L-1-Pyrroline-3-hydroxy-5-carboxylate. Hydroxyproline + NAD+ <=> L-1-Pyrroline-3-hydroxy-5-carboxylate + NADH + H+ (R03291, EC 1.5.1.2). Catalysed by pyrroline-5-carboxylate reductase: proC, lwe1403.
Hydroxyproline <=> L-1-Pyrroline-3-hydroxy-5-carboxylate. Hydroxyproline + NADP+ <=> L-1-Pyrroline-3-hydroxy-5-carboxylate + NADPH + H+ (R03293, EC 1.5.1.2). Catalysed by pyrroline-5-carboxylate reductase: proC, lwe1403.
alpha-D-Ribose 1-phosphate <=> D-Ribose 5-phosphate (R01057, EC 5.4.2.2, 5.4.2.7). Catalysed by phosphoglucomutase: lwe2423; phosphopentomutase: deoB (lwe1980).
UMP <=> Uridine. UMP + H2O <=> Uridine + Orthophosphate (R00963, EC 3.1.3.5). Catalysed by 5'-nucleotidase: lwe0112, lwe0283.
UMP <=> Uracil. UMP + Diphosphate <=> Uracil + 5-Phospho-alpha-D-ribose 1-diphosphate (R00966, EC 2.4.2.9). Catalysed by uracil phosphoribosyltransferase: upp (lwe2487); pyrimidine operon attenuation protein / uracil phosphoribosyltransferase: pyrR (lwe1859).
UMP <=> Uridine. UTP + Uridine <=> UDP + UMP (R00967). Catalysed by uridine kinase: udk.
UMP <=> Uridine. GTP + Uridine <=> GDP + UMP (R00968, EC 2.7.1.48). Catalysed by uridine kinase: udk.
UMP <=> Uridine. ITP + Uridine <=> IDP + UMP (R00970). Catalysed by uridine kinase: udk.
UMP <=> Uridine. dGTP + Uridine <=> dGDP + UMP (R01880). Catalysed by uridine kinase: udk.
UMP <=> Uridine. dTTP + Uridine <=> dTDP + UMP (R02097). Catalysed by uridine kinase: udk.
UMP <=> Uridine. dCTP + Uridine <=> dCDP + UMP (R02327). Catalysed by uridine kinase: udk.
UMP <=> Uridine. dUTP + Uridine <=> dUDP + UMP (R02332). Catalysed by uridine kinase: udk.
Thiamin diphosphate <=> Thiamin monophosphate. Thiamin diphosphate + H2O <=> Thiamin monophosphate + Orthophosphate (R00615, EC 3.6.1.-). Catalysed by ribosome biogenesis GTPase / thiamine phosphate phosphatase: lwe1347, lwe1838.
Thiamin diphosphate <=> Thiamin triphosphate. Thiamin diphosphate + ADP <=> Thiamin triphosphate + AMP (R11319, EC 2.7.4.3). Catalysed by adenylate kinase: adk.
Inositol 1-phosphate <=> myo-Inositol. Inositol 1-phosphate + H2O <=> myo-Inositol + Orthophosphate (R01185, EC 3.1.3.25). Catalysed by myo-inositol-1(or 4)-monophosphatase: lwe1044.
Links Menaquinol and Menaquinone. 2 Menaquinol + Oxygen + n H+ <=> 2 Menaquinone + 2 H2O + n H+ (R09492, EC 7.1.1.5). Catalysed by cytochrome aa3-600 menaquinol oxidase subunit II: qoxA (lwe0014); cytochrome aa3-600 menaquinol oxidase subunit I: qoxB (lwe0015); cytochrome aa3-600 menaquinol oxidase subunit III: qoxC (lwe0016); cytochrome aa3-600 menaquinol oxidase subunit IV: qoxD (lwe0017).
2-Polyprenyl-6-methoxy-1,4-benzoquinone <=> 2-Polyprenyl-3-methyl-6-methoxy-1,4-benzoquinone. 2-Polyprenyl-6-methoxy-1,4-benzoquinone + S-Adenosyl-L-methionine <=> 2-Polyprenyl-3-methyl-6-methoxy-1,4-benzoquinone + S-Adenosyl-L-homocysteine (R08774). Catalysed by demethylmenaquinone methyltransferase / 2-methoxy-6-polyprenyl-1,4-benzoquinol methylase: menG.
Links Ubiquinol and Ubiquinone. 2 Ubiquinol + Oxygen + 4 H+ <=> 2 Ubiquinone + 2 H2O + 4 H+ (R11325, EC 7.1.1.7). Catalysed by cytochrome bd ubiquinol oxidase subunit I: cydA (lwe2670); cytochrome bd ubiquinol oxidase subunit II: cydB (lwe2669).
meso-2,6-Diaminoheptanedioate <=> UDP-N-acetylmuramoyl-L-alanyl-gamma-D-glutamyl-meso-2,6-diaminopimelate. ATP + UDP-N-acetylmuramoyl-L-alanyl-D-glutamate + meso-2,6-Diaminoheptanedioate <=> ADP + Orthophosphate + UDP-N-acetylmuramoyl-L-alanyl-gamma-D-glutamyl-meso-2,6-diaminopimelate (R02788, EC 6.3.2.13). Catalysed by UDP-N-acetylmuramoyl-L-alanyl-D-glutamate--2,6-diaminopimelate ligase: murE (lwe2052).
UDP-N-acetylmuramoyl-L-alanyl-gamma-D-glutamyl-meso-2,6-diaminopimelate <=> UDP-N-acetylmuramoyl-L-alanyl-D-glutamyl-6-carboxy-L-lysyl-D-alanyl-D-alanine. ATP + UDP-N-acetylmuramoyl-L-alanyl-gamma-D-glutamyl-meso-2,6-diaminopimelate + D-Alanyl-D-alanine <=> ADP + Orthophosphate + UDP-N-acetylmuramoyl-L-alanyl-D-glutamyl-6-carboxy-L-lysyl-D-alanyl-D-alanine (R04617, EC 6.3.2.10). Catalysed by UDP-N-acetylmuramoyl-tripeptide--D-alanyl-D-alanine ligase: murF (lwe0849).
UDP-N-acetylmuramoyl-L-alanyl-D-glutamyl-6-carboxy-L-lysyl-D-alanyl-D-alanine <=> Undecaprenyl-diphospho-N-acetylmuramoyl-L-alanyl-D-glutamyl-meso-2,6-diaminopimeloyl-D-alanyl-D-alanine. UDP-N-acetylmuramoyl-L-alanyl-D-glutamyl-6-carboxy-L-lysyl-D-alanyl-D-alanine + di-trans,poly-cis-Undecaprenyl phosphate <=> UMP + Undecaprenyl-diphospho-N-acetylmuramoyl-L-alanyl-D-glutamyl-meso-2,6-diaminopimeloyl-D-alanyl-D-alanine (R05630, EC 2.7.8.13). Catalysed by phospho-N-acetylmuramoyl-pentapeptide-transferase: mraY (lwe2051).
Undecaprenyl-diphospho-N-acetylmuramoyl-L-alanyl-D-glutamyl-meso-2,6-diaminopimeloyl-D-alanyl-D-alanine <=> Undecaprenyl-diphospho-N-acetylmuramoyl-(N-acetylglucosamine)-L-alanyl-D-glutamyl-meso-2,6-diaminopimeloyl-D-alanyl-D-alanine. Undecaprenyl-diphospho-N-acetylmuramoyl-L-alanyl-D-glutamyl-meso-2,6-diaminopimeloyl-D-alanyl-D-alanine + UDP-N-acetyl-alpha-D-glucosamine <=> Undecaprenyl-diphospho-N-acetylmuramoyl-(N-acetylglucosamine)-L-alanyl-D-glutamyl-meso-2,6-diaminopimeloyl-D-alanyl-D-alanine + UDP (R05032, EC 2.4.1.227). Catalysed by UDP-N-acetylglucosamine--N-acetylmuramyl-(pentapeptide) pyrophosphoryl-undecaprenol N-acetylglucosamine transferase: murG (lwe2049).
Sucrose <=> D-Glucose + D-Fructose. Sucrose + H2O <=> D-Fructose + D-Glucose (R00801, EC 3.2.1.10). Catalysed by oligo-1,6-glucosidase: malL.
Sucrose <=> D-Glucose 1-phosphate. Sucrose + Orthophosphate <=> D-Fructose + D-Glucose 1-phosphate (R00803, EC 2.4.1.7). Catalysed by sucrose phosphorylase: gtfA (lwe0226).
alpha,alpha'-Trehalose 6-phosphate <=> D-Glucose. H2O + alpha,alpha'-Trehalose 6-phosphate <=> D-Glucose + D-Glucose 6-phosphate (R00837, EC 3.2.1.93). Catalysed by trehalose-6-phosphate hydrolase: lwe0855, lwe1273.
Cellobiose <=> D-Glucose. Cellobiose + H2O <=> 2 D-Glucose (R00306, EC 3.2.1.21). Catalysed by beta-glucosidase: lwe1090, lwe1746, bglX-2; beta-glucosidase: lwe0328.
Cellodextrin <=> Cellobiose. Cellodextrin + (n-2) H2O <=> (n-2) D-Glucose + Cellobiose (R02887, EC 3.2.1.21). Catalysed by beta-glucosidase: lwe1090, lwe1746, bglX-2; beta-glucosidase: lwe0328.
beta-D-Glucoside <=> D-Glucose. beta-D-Glucoside + H2O <=> D-Glucose + ROH (R03527, EC 3.2.1.21). Catalysed by beta-glucosidase: lwe1090, lwe1746, bglX-2; beta-glucosidase: lwe0328.
L-Xylulose 1-phosphate <=> Glycolaldehyde. L-Xylulose 1-phosphate <=> Glycerone phosphate + Glycolaldehyde (R01785, EC 4.1.2.19). Catalysed by rhamnulose-1-phosphate aldolase: rhaD (lwe0347).
O-Succinyl-L-homoserine <=> 2-Oxobutanoate. O-Succinyl-L-homoserine + H2O <=> 2-Oxobutanoate + Succinate + Ammonia (R00999, EC 2.5.1.48). Catalysed by cystathionine gamma-synthase: lwe1698.
O-Succinyl-L-homoserine <=> L-Homocysteine. O-Succinyl-L-homoserine + Hydrogen sulfide <=> L-Homocysteine + Succinate (R01288, EC 2.5.1.48). Catalysed by cystathionine gamma-synthase: lwe1698.
(Indol-3-yl)acetamide <=> Indole-3-acetate. (Indol-3-yl)acetamide + H2O <=> Indole-3-acetate + Ammonia (R03096, EC 3.5.1.4). Catalysed by amidase: lwe2553.
3-Hydroxyanthranilate <=> Cinnavalininate. 2 3-Hydroxyanthranilate + 4 Oxygen <=> Cinnavalininate + 2 Superoxide + 2 Hydrogen peroxide + 2 H+ (R02670, EC 1.11.1.6). Catalysed by catalase: katB (lwe2731).
Nicotinate D-ribonucleotide <=> Nicotinate. Nicotinate D-ribonucleotide + Diphosphate + ADP + Orthophosphate <=> Nicotinate + 5-Phospho-alpha-D-ribose 1-diphosphate + ATP + H2O + H+ (R01724, EC 6.3.4.21). Catalysed by nicotinate phosphoribosyltransferase: pncB (lwe1067).
Nicotinate <=> Nicotinamide. Nicotinamide + H2O <=> Nicotinate + Ammonia (R01268, EC 3.5.1.19). Catalysed by nicotinamidase/pyrazinamidase: lwe2522.
Nicotinate D-ribonucleotide <=> Nicotinate D-ribonucleoside. Nicotinate D-ribonucleotide + H2O <=> Nicotinate D-ribonucleoside + Orthophosphate (R03346, EC 3.1.3.5). Catalysed by 5'-nucleotidase: lwe0112, lwe0283.
Nicotinate D-ribonucleoside <=> Nicotinate. Nicotinate D-ribonucleoside + Orthophosphate <=> Nicotinate + alpha-D-Ribose 1-phosphate + H+ (R02295, EC 2.4.2.1). Catalysed by purine-nucleoside phosphorylase: lwe1979; purine-nucleoside phosphorylase: deoD.
NAD+ <=> NADP+. ATP + NAD+ <=> ADP + NADP+ (R00104, EC 2.7.1.23). Catalysed by NAD+ kinase: lwe0950, lwe1599.
NAD+ <=> Nicotinamide. NAD+ + Histone N6-acetyl-L-lysine + H2O <=> Nicotinamide + Histone-L-lysine + O-Acetyl-ADP-ribose + H+ (R10633, EC 2.3.1.286). Catalysed by NAD-dependent protein deacetylase/lipoamidase: lwe2687.
NAD+ <=> Nicotinamide. NAD+ + Protein N6-acetyl-L-lysine + H2O <=> Nicotinamide + Protein lysine + O-Acetyl-ADP-ribose + H+ (R10634, EC 2.3.1.286). Catalysed by NAD-dependent protein deacetylase/lipoamidase: lwe2687.
dGDP <=> dGTP. dGTP + Pyruvate <=> dGDP + Phosphoenolpyruvate (R01858, EC 2.7.1.40). Catalysed by pyruvate kinase: pykA.
dGDP <=> dGMP. ATP + dGMP <=> ADP + dGDP (R02090, EC 2.7.4.8). Catalysed by guanylate kinase: lwe1846.
dCDP <=> dCMP. ATP + dCMP <=> ADP + dCDP (R01665, EC 2.7.4.25). Catalysed by CMP/dCMP kinase: cmk.
Links Enzyme N6-(lipoyl)lysine + 4-Methyl-2-oxopentanoate and [Dihydrolipoyllysine-residue (2-methylpropanoyl)transferase] S-(3-methylbutanoyl)dihydrolipoyllysine. 4-Methyl-2-oxopentanoate + Enzyme N6-(lipoyl)lysine <=> [Dihydrolipoyllysine-residue (2-methylpropanoyl)transferase] S-(3-methylbutanoyl)dihydrolipoyllysine + CO2 (R01702, EC 1.2.4.4). Catalysed by 2-oxoisovalerate dehydrogenase E1 component subunit alpha: lwe1387; 2-oxoisovalerate dehydrogenase E1 component subunit beta: lwe1388.
L-Alanine <=> Pyruvate. L-Alanine + NAD+ + H2O <=> Pyruvate + Ammonia + NADH + H+ (R00396, EC 1.4.1.1). Catalysed by alanine dehydrogenase: ald (lwe1592).
L-Alanine <=> D-Alanine (R00401, EC 5.1.1.1). Catalysed by alanine racemase: dal (lwe0868).
2,3-Dihydroxytoluene <=> 2-Hydroxy-6-keto-2,4-heptadienoate. 2,3-Dihydroxytoluene + Oxygen <=> 2-Hydroxy-6-keto-2,4-heptadienoate (R04089, EC 1.13.11.2). Catalysed by catechol 2,3-dioxygenase: lwe0613.
Formate <=> CO2. Formate + NAD+ <=> H+ + CO2 + NADH (R00519, EC 1.17.1.9). Catalysed by formate dehydrogenase major subunit: lwe2536.
L-Citrulline <=> L-Arginine. L-Arginine + H2O <=> L-Citrulline + Ammonia (R00552, EC 3.5.3.6). Catalysed by arginine deiminase: arcA (lwe0034).
4-Guanidinobutanamide <=> 4-Guanidinobutanoate. 4-Guanidinobutanamide + H2O <=> 4-Guanidinobutanoate + Ammonia (R03180, EC 3.5.1.4). Catalysed by amidase: lwe2553.
D-Arginine <=> 5-Guanidino-2-oxopentanoate. D-Arginine + 2-Oxo acid <=> 5-Guanidino-2-oxopentanoate + D-Amino acid (R02924, EC 2.6.1.21). Catalysed by D-alanine transaminase: dat.
Indole <=> L-Tryptophan. L-Serine + Indole <=> L-Tryptophan + H2O (R00674, EC 4.2.1.20). Catalysed by tryptophan synthase alpha chain: trpA; tryptophan synthase beta chain: trpB.
Pyridoxamine phosphate <=> Pyridoxamine. ATP + Pyridoxamine <=> ADP + Pyridoxamine phosphate (R02493, EC 2.7.1.35). Catalysed by pyridoxine kinase: thiD.
D-Gluconic acid <=> 6-Phospho-D-gluconate. ATP + D-Gluconic acid <=> ADP + 6-Phospho-D-gluconate (R01737, EC 2.7.1.12). Catalysed by gluconokinase: lwe2664.
O-Phospho-L-serine <=> L-Cysteine. O-Phospho-L-serine + Hydrogen sulfide <=> L-Cysteine + Orthophosphate (R07274, EC 2.5.1.47). Catalysed by cysteine synthase: cysK.
Thiamine <=> 5-(2-Hydroxyethyl)-4-methylthiazole + 4-Amino-5-hydroxymethyl-2-methylpyrimidine. Thiamine + H2O <=> 4-Amino-5-hydroxymethyl-2-methylpyrimidine + 5-(2-Hydroxyethyl)-4-methylthiazole + H+ (R02133, EC 3.5.99.2). Catalysed by thiaminase (transcriptional activator TenA): lwe0286.
4-Amino-5-aminomethyl-2-methylpyrimidine <=> 4-Amino-5-hydroxymethyl-2-methylpyrimidine. 4-Amino-5-aminomethyl-2-methylpyrimidine + H2O <=> 4-Amino-5-hydroxymethyl-2-methylpyrimidine + Ammonia (R09993, EC 3.5.99.2). Catalysed by thiaminase (transcriptional activator TenA): lwe0286.
Thymine <=> Thymidine. Thymidine + Orthophosphate <=> Thymine + 2-Deoxy-D-ribose 1-phosphate (R01570, EC 2.4.2.2). Catalysed by pyrimidine-nucleoside phosphorylase: pdp.
Thymidine <=> dTMP. ATP + Thymidine <=> ADP + dTMP (R01567, EC 2.7.1.21). Catalysed by thymidine kinase: tdk (lwe2493).
Thymidine <=> dTMP. dTMP + H2O <=> Thymidine + Orthophosphate (R01569, EC 3.1.3.5). Catalysed by 5'-nucleotidase: lwe0112, lwe0283.
Biotin <=> Biotinyl-5'-AMP. ATP + Biotin <=> Diphosphate + Biotinyl-5'-AMP (R01074, EC 6.3.4.15). Catalysed by BirA family transcriptional regulator, biotin operon repressor / biotin---[acetyl-CoA-carboxylase] ligase: birA (lwe1923).
Biotinyl-5'-AMP <=> Holo-[carboxylase]. Biotinyl-5'-AMP + Apo-[carboxylase] <=> AMP + Holo-[carboxylase] (R05145, EC 6.3.4.15). Catalysed by BirA family transcriptional regulator, biotin operon repressor / biotin---[acetyl-CoA-carboxylase] ligase: birA.
Allantoate <=> (S)-Ureidoglycine. Allantoate + H2O <=> (S)-Ureidoglycine + Ammonia + CO2 (R02423, EC 3.5.3.9). Catalysed by allantoate deiminase: lwe0498.
HCO3- <=> CO2. HCO3- + H+ <=> CO2 + H2O (R10092, EC 4.2.1.1). Catalysed by carbonic anhydrase: cah (lwe0806).
Starch <=> Dextrin. Starch <=> Dextrin + Maltose (R02112, EC 3.2.1.133). Catalysed by cyclomaltodextrinase / maltogenic alpha-amylase / neopullulanase: lwe2146.
Cyclomaltodextrin <=> Maltodextrin. Cyclomaltodextrin + H2O <=> Maltodextrin (R03122, EC 3.2.1.54). Catalysed by cyclomaltodextrinase / maltogenic alpha-amylase / neopullulanase: lwe2146.
Maltodextrin <=> Maltose. Maltodextrin + H2O <=> Maltose (R11262, EC 3.2.1.133). Catalysed by cyclomaltodextrinase / maltogenic alpha-amylase / neopullulanase: lwe2146.
Maltose <=> D-Glucose. Maltose + Orthophosphate <=> D-Glucose + beta-D-Glucose 1-phosphate (R01555, EC 2.4.1.8). Catalysed by maltose phosphorylase: lwe2141.
Tetrahydrobiopterin <=> 7,8-Dihydrobiopterin. Tetrahydrobiopterin + NADP+ <=> 7,8-Dihydrobiopterin + NADPH + H+ (R11765, EC 1.5.1.3). Catalysed by dihydrofolate reductase: dfrA.
Naringenin <=> Naringenin 7-O-beta-D-glucoside. Naringenin 7-O-beta-D-glucoside + H2O <=> Naringenin + beta-D-Glucose (R13081, EC 3.2.1.21). Catalysed by beta-glucosidase: lwe1090, lwe1746, bglX-2; beta-glucosidase: lwe0328.
(S)-4-Hydroxymandelonitrile <=> Dhurrin. Dhurrin + H2O <=> (S)-4-Hydroxymandelonitrile + beta-D-Glucose (R10035, EC 3.2.1.21). Catalysed by beta-glucosidase: lwe1090, lwe1746, bglX-2; beta-glucosidase: lwe0328.
Reduced FMN <=> FMN. Reduced FMN + NADP+ <=> FMN + NADPH + H+ (R05706, EC 1.5.1.38, 1.5.1.39). Catalysed by FMN reductase (NADPH): lwe0915; FMN reductase [NAD(P)H]: lwe2130.
